KBase model GCF_000196455.1: Streptomycin biosynthesis
Organism: Acetoanaerobium sticklandii
5 reactions and 5 genes.
The model file names no subsystems; reactions are grouped by the subsystem or pathway that their identifiers have in BiGG, VMH, KEGG or MetaCyc, so a group may be only a fragment of its pathway.

1. dTTP:alpha-D-glucose-1-phosphate thymidylyltransferase, EC 2.7.7.24
   Glucose-1-phosphate + TTP <=> PPi + dTDPglucose  (cytosol)
   Genes: CLOST_RS02180

2. dTDPglucose 4,6-hydro-lyase, EC 4.2.1.46
   dTDPglucose => H2O + dTDP-4-oxo-6-deoxy-D-glucose  (cytosol)
   Genes: CLOST_RS02305

3. 1D-myo-Inositol 3-phosphate phosphohydrolase, EC 3.1.3.25
   H2O + Inositol 3-phosphate => Phosphate + L-Inositol  (cytosol)
   Genes: CLOST_RS05635

4. myo-Inositol:NAD+ 2-oxidoreductase, EC 1.1.1.18
   NAD + L-Inositol <=> NADH + H+ + 2-Inosose  (cytosol)
   Genes: CLOST_RS11730

5. ATP:D-glucose 6-phosphotransferase, EC 2.7.1.1, 2.7.1.2
   ATP + D-Glucose <=> ADP + H+ + D-glucose-6-phosphate  (cytosol)
   Genes: CLOST_RS03010